Carbon metabolism - Selaginella moellendorffii
KEGG pathway smo01200
Organism: Selaginella moellendorffii (Eukaryotes > Plants > other Vascular plants > Ferns)
Projected from a reference pathway through KEGG orthologs, so not all of it need apply to this organism.
Class: Pathway map

[Reductive pentose phosphate cycle (Calvin cycle) (module M00165, complete in this genome)]
1) CO2 + D-Ribulose 1,5-bisphosphate => 3-Phospho-D-glycerate. D-Ribulose 1,5-bisphosphate + CO2 + H2O <=> 2 3-Phospho-D-glycerate (R00024, EC 4.1.1.39). Catalysed by ribulose-bisphosphate carboxylase large chain: rbcL (SemoP_p024); ribulose-bisphosphate carboxylase small chain: SELMODRAFT_147927, SELMODRAFT_17395, SELMODRAFT_186173, SELMODRAFT_236158.
2) 3-Phospho-D-glycerate <=> 3-Phospho-D-glyceroyl phosphate. ATP + 3-Phospho-D-glycerate <=> ADP + 3-Phospho-D-glyceroyl phosphate (R01512, EC 2.7.2.3). Catalysed by phosphoglycerate kinase: SELMODRAFT_107116, SELMODRAFT_231942, SELMODRAFT_267533, SELMODRAFT_438792, SELMODRAFT_442818, SELMODRAFT_96742.
3) 3-Phospho-D-glyceroyl phosphate <=> D-Glyceraldehyde 3-phosphate. D-Glyceraldehyde 3-phosphate + Orthophosphate + NAD+ <=> 3-Phospho-D-glyceroyl phosphate + NADH + H+ (R01061, EC 1.2.1.12). Catalysed by glyceraldehyde 3-phosphate dehydrogenase (phosphorylating): SELMODRAFT_169833, SELMODRAFT_175430, SELMODRAFT_234134, SELMODRAFT_439282. Alternatively: D-Glyceraldehyde 3-phosphate + Orthophosphate + NADP+ <=> 3-Phospho-D-glyceroyl phosphate + NADPH + H+ (R01063, EC 1.2.1.13). Catalysed by glyceraldehyde-3-phosphate dehydrogenase (NADP+) (phosphorylating): SELMODRAFT_179517, SELMODRAFT_181561, SELMODRAFT_270825, SELMODRAFT_271457.
4) D-Glyceraldehyde 3-phosphate <=> Glycerone phosphate (R01015, EC 5.3.1.1). Catalysed by triosephosphate isomerase (TIM): SELMODRAFT_157971, SELMODRAFT_447410, SELMODRAFT_73442, SELMODRAFT_87313.
5) D-Glyceraldehyde 3-phosphate + Glycerone phosphate <=> D-Fructose 1,6-bisphosphate. D-Fructose 1,6-bisphosphate <=> Glycerone phosphate + D-Glyceraldehyde 3-phosphate (R01068, EC 4.1.2.13). Catalysed by fructose-bisphosphate aldolase, class I: SELMODRAFT_176914, SELMODRAFT_227983, SELMODRAFT_231316, SELMODRAFT_267384, SELMODRAFT_425653.
6) D-Fructose 1,6-bisphosphate => D-Fructose 6-phosphate. D-Fructose 1,6-bisphosphate + H2O <=> D-Fructose 6-phosphate + Orthophosphate (R00762, EC 3.1.3.11). Catalysed by fructose-1,6-bisphosphatase I: SELMODRAFT_102526, SELMODRAFT_106738, SELMODRAFT_174833, SELMODRAFT_175079, SELMODRAFT_232133, SELMODRAFT_233607, SELMODRAFT_270139, SELMODRAFT_272310, SELMODRAFT_76003.
7) D-Fructose 6-phosphate + D-Glyceraldehyde 3-phosphate <=> D-Erythrose 4-phosphate + D-Xylulose 5-phosphate (R01067, EC 2.2.1.1). Catalysed by transketolase: SELMODRAFT_161485, SELMODRAFT_161534, SELMODRAFT_234975, SELMODRAFT_268939.
8) D-Erythrose 4-phosphate + Glycerone phosphate => Sedoheptulose 1,7-bisphosphate. Sedoheptulose 1,7-bisphosphate <=> Glycerone phosphate + D-Erythrose 4-phosphate (R01829, EC 4.1.2.13). Catalysed by fructose-bisphosphate aldolase, class I: SELMODRAFT_176914, SELMODRAFT_227983, SELMODRAFT_231316, SELMODRAFT_267384, SELMODRAFT_425653.
9) From the product of step 7: D-Erythrose 4-phosphate + D-Fructose 6-phosphate <=> Sedoheptulose 7-phosphate + D-Glyceraldehyde 3-phosphate. Sedoheptulose 7-phosphate + D-Glyceraldehyde 3-phosphate <=> D-Erythrose 4-phosphate + D-Fructose 6-phosphate (R08575, EC 2.2.1.2). Catalysed by transaldolase: SELMODRAFT_271673, SELMODRAFT_423382, SELMODRAFT_441764, SELMODRAFT_74909.
10) From the product of step 8: Sedoheptulose 1,7-bisphosphate => Sedoheptulose 7-phosphate. Sedoheptulose 1,7-bisphosphate + H2O <=> Sedoheptulose 7-phosphate + Orthophosphate (R01845, EC 3.1.3.37). Catalysed by sedoheptulose-bisphosphatase: SELMODRAFT_105333, SELMODRAFT_99338.
11) Sedoheptulose 7-phosphate + D-Glyceraldehyde 3-phosphate <=> D-Ribose 5-phosphate + D-Xylulose 5-phosphate (R01641, EC 2.2.1.1). Catalysed by transketolase: SELMODRAFT_161485, SELMODRAFT_161534, SELMODRAFT_234975, SELMODRAFT_268939.
12) D-Ribose 5-phosphate <=> D-Ribulose 5-phosphate (R01056, EC 5.3.1.6). Catalysed by ribose 5-phosphate isomerase A: SELMODRAFT_117990, SELMODRAFT_74055.
13) From the product of step 11: D-Xylulose 5-phosphate <=> D-Ribulose 5-phosphate. D-Ribulose 5-phosphate <=> D-Xylulose 5-phosphate (R01529, EC 5.1.3.1). Catalysed by ribulose-phosphate 3-epimerase: SELMODRAFT_154018, SELMODRAFT_166200, SELMODRAFT_228435, SELMODRAFT_231837.
14) D-Ribulose 5-phosphate => D-Ribulose 1,5-bisphosphate. ATP + D-Ribulose 5-phosphate <=> ADP + D-Ribulose 1,5-bisphosphate (R01523, EC 2.7.1.19). Catalysed by phosphoribulokinase: SELMODRAFT_182694, SELMODRAFT_184990.

[Photorespiration (module M00532, complete in this genome)]
1) D-Ribulose 1,5-bisphosphate => 2-Phosphoglycolate + 3-Phospho-D-glycerate. D-Ribulose 1,5-bisphosphate + Oxygen <=> 3-Phospho-D-glycerate + 2-Phosphoglycolate (R03140, EC 4.1.1.39). Catalysed by ribulose-bisphosphate carboxylase large chain: rbcL; ribulose-bisphosphate carboxylase small chain: SELMODRAFT_147927, SELMODRAFT_17395, SELMODRAFT_186173, SELMODRAFT_236158.
2) 2-Phosphoglycolate => Glycolate. 2-Phosphoglycolate + H2O <=> Glycolate + Orthophosphate (R01334, EC 3.1.3.18). Catalysed by phosphoglycolate phosphatase: SELMODRAFT_272252, SELMODRAFT_417198.
3) Glycolate + Oxygen <=> Glyoxylate + Hydrogen peroxide (R00475, EC 1.1.3.15). Catalysed by (S)-2-hydroxy-acid oxidase: SELMODRAFT_119126, SELMODRAFT_266585, SELMODRAFT_270767, SELMODRAFT_402239.
4) Hydrogen peroxide => Oxygen. 2 Hydrogen peroxide <=> Oxygen + 2 H2O (R00009, EC 1.11.1.6). Catalysed by catalase: SELMODRAFT_102601, SELMODRAFT_106736, SELMODRAFT_140901, SELMODRAFT_167253, SELMODRAFT_178171, SELMODRAFT_438313.
5) From the product of step 3: Glyoxylate + L-Glutamate => 2-Oxoglutarate + Glycine. Glycine + 2-Oxoglutarate <=> Glyoxylate + L-Glutamate (R00372, EC 2.6.1.4, 2.6.1.44). Catalysed by alanine-glyoxylate transaminase / (R)-3-amino-2-methylpropionate-pyruvate transaminase: SELMODRAFT_143081, SELMODRAFT_235068; alanine-glyoxylate transaminase / serine-glyoxylate transaminase / serine-pyruvate transaminase: SELMODRAFT_147375, SELMODRAFT_228964, SELMODRAFT_267279, SELMODRAFT_448066; glutamate--glyoxylate aminotransferase: SELMODRAFT_145611, SELMODRAFT_267931.
* Alternative to step 5: Glyoxylate => Glycine. L-Alanine + Glyoxylate <=> Pyruvate + Glycine (R00369, EC 2.6.1.44). Catalysed by alanine-glyoxylate transaminase / (R)-3-amino-2-methylpropionate-pyruvate transaminase: SELMODRAFT_143081, SELMODRAFT_235068; alanine-glyoxylate transaminase / serine-glyoxylate transaminase / serine-pyruvate transaminase: SELMODRAFT_147375, SELMODRAFT_228964, SELMODRAFT_267279, SELMODRAFT_448066; glutamate--glyoxylate aminotransferase: SELMODRAFT_145611, SELMODRAFT_267931.
6) Glycine => L-Serine. 5,10-Methylenetetrahydrofolate + Glycine + H2O <=> Tetrahydrofolate + L-Serine (R00945, EC 2.1.2.1). Catalysed by glycine hydroxymethyltransferase: SELMODRAFT_166496, SELMODRAFT_232016, SELMODRAFT_234535, SELMODRAFT_235922, SELMODRAFT_270566, SELMODRAFT_270660, SELMODRAFT_271551, SELMODRAFT_90314.
7) L-Serine + Glyoxylate <=> Hydroxypyruvate + Glycine (R00588, EC 2.6.1.45). Catalysed by alanine-glyoxylate transaminase / serine-glyoxylate transaminase / serine-pyruvate transaminase: SELMODRAFT_147375, SELMODRAFT_228964, SELMODRAFT_267279, SELMODRAFT_448066.
8) Hydroxypyruvate => D-Glycerate. D-Glycerate + NAD+ <=> Hydroxypyruvate + NADH + H+ (R01388, EC 1.1.1.81). Catalysed by glyoxylate/hydroxypyruvate reductase: SELMODRAFT_156743. Alternatively: D-Glycerate + NADP+ <=> Hydroxypyruvate + NADPH + H+ (R01392, EC 1.1.1.79, 1.1.1.81). Catalysed by glyoxylate/hydroxypyruvate reductase: SELMODRAFT_156743; glyoxylate/succinic semialdehyde reductase: SELMODRAFT_416042, SELMODRAFT_440437.
9) D-Glycerate => 3-Phospho-D-glycerate. ATP + D-Glycerate <=> ADP + 3-Phospho-D-glycerate (R01514, EC 2.7.1.31). Catalysed by D-glycerate 3-kinase: SELMODRAFT_120297, SELMODRAFT_97903.
10) From the product of step 7: Glycine => Ammonia. Glycine + Tetrahydrofolate + NAD+ <=> 5,10-Methylenetetrahydrofolate + Ammonia + CO2 + NADH + H+ (R01221, EC 1.4.1.27). Catalysed by glycine cleavage system P protein (glycine dehydrogenase): SELMODRAFT_153563, SELMODRAFT_159459; dihydrolipoyl dehydrogenase: SELMODRAFT_116004, SELMODRAFT_134914, SELMODRAFT_270051, SELMODRAFT_445122; glycine cleavage system T protein (aminomethyltransferase): SELMODRAFT_162066, SELMODRAFT_272095; glycine cleavage system H protein: SELMODRAFT_113331, SELMODRAFT_129640.

[Pentose phosphate pathway (Pentose phosphate cycle) (module M00004, complete in this genome)]
1) beta-D-Glucose 6-phosphate => D-Glucono-1,5-lactone 6-phosphate. beta-D-Glucose 6-phosphate + NADP+ <=> D-Glucono-1,5-lactone 6-phosphate + NADPH + H+ (R02736, EC 1.1.1.363, 1.1.1.49). Catalysed by glucose-6-phosphate 1-dehydrogenase: SELMODRAFT_123209, SELMODRAFT_150322, SELMODRAFT_151970, SELMODRAFT_156908, SELMODRAFT_233376, SELMODRAFT_417577, SELMODRAFT_419253, SELMODRAFT_446107, SELMODRAFT_446525. Alternatively: beta-D-Glucose 6-phosphate + NAD+ <=> D-Glucono-1,5-lactone 6-phosphate + NADH + H+ (R10907, EC 1.1.1.363). Catalysed by glucose-6-phosphate 1-dehydrogenase: SELMODRAFT_123209, SELMODRAFT_150322, SELMODRAFT_151970, SELMODRAFT_156908, SELMODRAFT_233376, SELMODRAFT_417577, SELMODRAFT_419253, SELMODRAFT_446107, SELMODRAFT_446525.
2) D-Glucono-1,5-lactone 6-phosphate => 6-Phospho-D-gluconate. D-Glucono-1,5-lactone 6-phosphate + H2O <=> 6-Phospho-D-gluconate (R02035, EC 3.1.1.31). Catalysed by 6-phosphogluconolactonase: SELMODRAFT_105610, SELMODRAFT_128792, SELMODRAFT_82147, SELMODRAFT_99225.
3) 6-Phospho-D-gluconate => D-Ribulose 5-phosphate. 6-Phospho-D-gluconate + NADP+ <=> D-Ribulose 5-phosphate + CO2 + NADPH + H+ (R01528, EC 1.1.1.44). Catalysed by 6-phosphogluconate dehydrogenase: SELMODRAFT_127384, SELMODRAFT_168478, SELMODRAFT_268134, SELMODRAFT_98399. Alternatively: 6-Phospho-D-gluconate + NAD+ <=> D-Ribulose 5-phosphate + CO2 + NADH + H+ (R10221, EC 1.1.1.343). Catalysed by 6-phosphogluconate dehydrogenase: SELMODRAFT_127384, SELMODRAFT_168478, SELMODRAFT_268134, SELMODRAFT_98399.
4) D-Ribulose 5-phosphate <=> D-Xylulose 5-phosphate. Reaction R01529 (SELMODRAFT_154018, SELMODRAFT_166200, SELMODRAFT_228435, SELMODRAFT_231837), as in step 13 of module M00165.
5) From the product of step 3: D-Ribulose 5-phosphate <=> D-Ribose 5-phosphate. Reaction R01056 (SELMODRAFT_117990, SELMODRAFT_74055), as in step 12 of module M00165.
6) D-Ribose 5-phosphate + D-Xylulose 5-phosphate <=> Sedoheptulose 7-phosphate + D-Glyceraldehyde 3-phosphate. Reaction R01641 (SELMODRAFT_161485, SELMODRAFT_161534, SELMODRAFT_234975, SELMODRAFT_268939), as in step 11 of module M00165.
7) Sedoheptulose 7-phosphate + D-Glyceraldehyde 3-phosphate <=> D-Erythrose 4-phosphate + D-Fructose 6-phosphate. Reaction R08575 (SELMODRAFT_271673, SELMODRAFT_423382, SELMODRAFT_441764, SELMODRAFT_74909), as in step 9 of module M00165.
8) D-Erythrose 4-phosphate + D-Xylulose 5-phosphate <=> D-Fructose 6-phosphate + D-Glyceraldehyde 3-phosphate. Reaction R01067 (SELMODRAFT_161485, SELMODRAFT_161534, SELMODRAFT_234975, SELMODRAFT_268939), as in step 7 of module M00165.
9) D-Fructose 6-phosphate <=> alpha-D-Glucose 6-phosphate. alpha-D-Glucose 6-phosphate <=> D-Fructose 6-phosphate (R13199, EC 5.3.1.9). Catalysed by glucose-6-phosphate isomerase: SELMODRAFT_104526, SELMODRAFT_108783, SELMODRAFT_147101, SELMODRAFT_409075, SELMODRAFT_89539.
10) alpha-D-Glucose 6-phosphate <=> beta-D-Glucose 6-phosphate (R02739, EC 5.3.1.9). Catalysed by glucose-6-phosphate isomerase: SELMODRAFT_104526, SELMODRAFT_108783, SELMODRAFT_147101, SELMODRAFT_409075, SELMODRAFT_89539.

[Glycolysis (Embden-Meyerhof pathway), glucose => pyruvate (module M00001, complete in this genome)]
1) alpha-D-Glucose => alpha-D-Glucose 6-phosphate. ATP + alpha-D-Glucose <=> ADP + alpha-D-Glucose 6-phosphate (R01786, EC 2.7.1.1). Catalysed by hexokinase: SELMODRAFT_117919, SELMODRAFT_150326, SELMODRAFT_231902, SELMODRAFT_232972, SELMODRAFT_234446, SELMODRAFT_269299, SELMODRAFT_269350, SELMODRAFT_441916.
2) alpha-D-Glucose 6-phosphate <=> D-Fructose 6-phosphate. Reaction R13199 (SELMODRAFT_104526, SELMODRAFT_108783, SELMODRAFT_147101, SELMODRAFT_409075, SELMODRAFT_89539), as in step 9 of module M00004.
3) D-Fructose 6-phosphate => D-Fructose 1,6-bisphosphate. ATP + D-Fructose 6-phosphate <=> ADP + D-Fructose 1,6-bisphosphate (R00756, EC 2.7.1.11). Catalysed by 6-phosphofructokinase 1: SELMODRAFT_100675, SELMODRAFT_138352, SELMODRAFT_146031, SELMODRAFT_150344, SELMODRAFT_176350, SELMODRAFT_178124, SELMODRAFT_187341, SELMODRAFT_438337.
4) D-Fructose 1,6-bisphosphate <=> Glycerone phosphate + D-Glyceraldehyde 3-phosphate. Reaction R01068 (SELMODRAFT_176914, SELMODRAFT_227983, SELMODRAFT_231316, SELMODRAFT_267384, SELMODRAFT_425653), as in step 5 of module M00165.
5) Glycerone phosphate <=> D-Glyceraldehyde 3-phosphate. Reaction R01015 (SELMODRAFT_157971, SELMODRAFT_447410, SELMODRAFT_73442, SELMODRAFT_87313), as in step 4 of module M00165.
6) D-Glyceraldehyde 3-phosphate <=> 3-Phospho-D-glyceroyl phosphate. Reaction R01061 (SELMODRAFT_169833, SELMODRAFT_175430, SELMODRAFT_234134, SELMODRAFT_439282), as in step 3 of module M00165. Alternatively: Reaction R01063 (SELMODRAFT_179517, SELMODRAFT_181561, SELMODRAFT_270825, SELMODRAFT_271457), as in step 3 of module M00165.
7) 3-Phospho-D-glyceroyl phosphate <=> 3-Phospho-D-glycerate. Reaction R01512 (SELMODRAFT_107116, SELMODRAFT_231942, SELMODRAFT_267533, SELMODRAFT_438792, SELMODRAFT_442818, SELMODRAFT_96742), as in step 2 of module M00165.
8) 3-Phospho-D-glycerate <=> 2-Phospho-D-glycerate. 2-Phospho-D-glycerate <=> 3-Phospho-D-glycerate (R01518, EC 5.4.2.11, 5.4.2.12). Catalysed by 2,3-bisphosphoglycerate-dependent phosphoglycerate mutase: SELMODRAFT_104487, SELMODRAFT_89377; 2,3-bisphosphoglycerate-independent phosphoglycerate mutase: SELMODRAFT_268877, SELMODRAFT_98756.
9) 2-Phospho-D-glycerate <=> Phosphoenolpyruvate. 2-Phospho-D-glycerate <=> Phosphoenolpyruvate + H2O (R00658, EC 4.2.1.11). Catalysed by enolase 1/2/3: SELMODRAFT_120189, SELMODRAFT_165356, SELMODRAFT_167539, SELMODRAFT_231966, SELMODRAFT_78644, SELMODRAFT_96269.
10) Phosphoenolpyruvate => Pyruvate. ATP + Pyruvate <=> ADP + Phosphoenolpyruvate (R00200, EC 2.7.1.40). Catalysed by pyruvate kinase: SELMODRAFT_112650, SELMODRAFT_116243, SELMODRAFT_134716, SELMODRAFT_139314, SELMODRAFT_140876, SELMODRAFT_167228, SELMODRAFT_171246, SELMODRAFT_180610, SELMODRAFT_181628, SELMODRAFT_231516, SELMODRAFT_234345, SELMODRAFT_234443, SELMODRAFT_404685, SELMODRAFT_428921.

[C4-dicarboxylic acid cycle, NAD - malic enzyme type (module M00171, complete in this genome)]
1) Phosphoenolpyruvate => Oxaloacetate. Orthophosphate + Oxaloacetate <=> H2O + Phosphoenolpyruvate + CO2 (R00345, EC 4.1.1.31). Catalysed by phosphoenolpyruvate carboxylase: SELMODRAFT_111216, SELMODRAFT_115610, SELMODRAFT_117085, SELMODRAFT_122213, SELMODRAFT_148941, SELMODRAFT_269944, SELMODRAFT_443218, SELMODRAFT_447920.
2) Oxaloacetate <=> L-Aspartate. L-Aspartate + 2-Oxoglutarate <=> Oxaloacetate + L-Glutamate (R00355, EC 2.6.1.1). Catalysed by aspartate aminotransferase, cytoplasmic: SELMODRAFT_184818, SELMODRAFT_235954; aspartate aminotransferase, mitochondrial: SELMODRAFT_403682, SELMODRAFT_83150.
3) L-Aspartate <=> Oxaloacetate. Reaction R00355 (SELMODRAFT_184818, SELMODRAFT_235954, SELMODRAFT_403682, SELMODRAFT_83150), as in step 2 of module M00171.
4) Oxaloacetate <=> (S)-Malate. (S)-Malate + NAD+ <=> Oxaloacetate + NADH + H+ (R00342, EC 1.1.1.37). Catalysed by malate dehydrogenase: SELMODRAFT_269798, SELMODRAFT_271992, SELMODRAFT_421109; malate dehydrogenase: SELMODRAFT_131967, SELMODRAFT_133026, SELMODRAFT_133168, SELMODRAFT_232627, MDH1-1 (SELMODRAFT_450868), SELMODRAFT_89860, SELMODRAFT_90290.
5) (S)-Malate <=> Pyruvate. (S)-Malate + NAD+ <=> Pyruvate + CO2 + NADH + H+ (R00214, EC 1.1.1.39). Catalysed by malate dehydrogenase (decarboxylating): SELMODRAFT_110809, SELMODRAFT_176472.
6) Pyruvate <=> L-Alanine. L-Alanine + 2-Oxoglutarate <=> Pyruvate + L-Glutamate (R00258, EC 2.6.1.2). Catalysed by alanine transaminase: SELMODRAFT_91640, SELMODRAFT_94316; glutamate--glyoxylate aminotransferase: SELMODRAFT_145611, SELMODRAFT_267931.
7) L-Alanine <=> Pyruvate. Reaction R00258 (SELMODRAFT_91640, SELMODRAFT_94316, SELMODRAFT_145611, SELMODRAFT_267931), as in step 6 of module M00171.
8) Pyruvate => Phosphoenolpyruvate. ATP + Pyruvate + Orthophosphate <=> AMP + Phosphoenolpyruvate + Diphosphate (R00206, EC 2.7.9.1). Catalysed by pyruvate, orthophosphate dikinase: SELMODRAFT_147735, SELMODRAFT_230748.

[Citrate cycle, first carbon oxidation, oxaloacetate => 2-oxoglutarate (module M00010, complete in this genome)]
1) Oxaloacetate + Acetyl-CoA <=> Citrate. Citrate + CoA <=> Acetyl-CoA + H2O + Oxaloacetate (R00351, EC 2.3.3.1). Catalysed by citrate synthase: SELMODRAFT_109043, SELMODRAFT_146083, SELMODRAFT_228235, SELMODRAFT_231002, SELMODRAFT_266549, SELMODRAFT_411022, SELMODRAFT_93920.
2) Citrate => Isocitrate. Citrate <=> cis-Aconitate + H2O (R01325, EC 4.2.1.3). Catalysed by aconitate hydratase: SELMODRAFT_132907, SELMODRAFT_133937, SELMODRAFT_443331, SELMODRAFT_444572. Then: Isocitrate <=> cis-Aconitate + H2O (R01900, EC 4.2.1.3). Catalysed by aconitate hydratase: SELMODRAFT_132907, SELMODRAFT_133937, SELMODRAFT_443331, SELMODRAFT_444572. Alternatively: Citrate <=> Isocitrate (R01324, EC 4.2.1.3). Catalysed by aconitate hydratase: SELMODRAFT_132907, SELMODRAFT_133937, SELMODRAFT_443331, SELMODRAFT_444572.
3) Isocitrate => 2-Oxoglutarate. Isocitrate + NADP+ <=> Oxalosuccinate + NADPH + H+ (R01899, EC 1.1.1.42). Catalysed by isocitrate dehydrogenase: SELMODRAFT_129507, SELMODRAFT_267315, SELMODRAFT_268459, SELMODRAFT_84397. Then: Oxalosuccinate <=> 2-Oxoglutarate + CO2 (R00268, EC 1.1.1.42). Catalysed by isocitrate dehydrogenase: SELMODRAFT_129507, SELMODRAFT_267315, SELMODRAFT_268459, SELMODRAFT_84397. Alternatively: Isocitrate + NADP+ <=> 2-Oxoglutarate + CO2 + NADPH + H+ (R00267, EC 1.1.1.42). Catalysed by isocitrate dehydrogenase: SELMODRAFT_129507, SELMODRAFT_267315, SELMODRAFT_268459, SELMODRAFT_84397. Alternatively: Isocitrate + NAD+ <=> 2-Oxoglutarate + CO2 + NADH + H+ (R00709, EC 1.1.1.41). Catalysed by isocitrate dehydrogenase (NAD+): SELMODRAFT_160113, SELMODRAFT_231507, SELMODRAFT_233612, SELMODRAFT_234763.

[Glyoxylate cycle (module M00012, complete in this genome)]
1) Acetyl-CoA + Oxaloacetate <=> Citrate. Reaction R00351 (SELMODRAFT_109043, SELMODRAFT_146083, SELMODRAFT_228235, SELMODRAFT_231002, SELMODRAFT_266549, SELMODRAFT_411022, SELMODRAFT_93920), as in step 1 of module M00010.
2) Citrate => cis-Aconitate. Reaction R01325 (SELMODRAFT_132907, SELMODRAFT_133937, SELMODRAFT_443331, SELMODRAFT_444572), as in step 2 of module M00010.
3) cis-Aconitate => Isocitrate. Reaction R01900 (SELMODRAFT_132907, SELMODRAFT_133937, SELMODRAFT_443331, SELMODRAFT_444572), as in step 2 of module M00010.
4) Isocitrate => Glyoxylate. Isocitrate <=> Succinate + Glyoxylate (R00479, EC 4.1.3.1). Catalysed by isocitrate/methylisocitrate lyase: SELMODRAFT_420727, SELMODRAFT_422019.
5) Acetyl-CoA + Glyoxylate <=> (S)-Malate. (S)-Malate + CoA <=> Acetyl-CoA + H2O + Glyoxylate (R00472, EC 2.3.3.9). Catalysed by malate synthase: SELMODRAFT_169003, SELMODRAFT_229879.
6) (S)-Malate <=> Oxaloacetate. Reaction R00342 (SELMODRAFT_269798, SELMODRAFT_271992, SELMODRAFT_421109, SELMODRAFT_131967, SELMODRAFT_133026, SELMODRAFT_133168, SELMODRAFT_232627, MDH1-1, SELMODRAFT_89860, SELMODRAFT_90290), as in step 4 of module M00171.

[C4-dicarboxylic acid cycle, NADP - malic enzyme type (module M00172, complete in this genome)]
1) Phosphoenolpyruvate => Oxaloacetate. Reaction R00345 (SELMODRAFT_111216, SELMODRAFT_115610, SELMODRAFT_117085, SELMODRAFT_122213, SELMODRAFT_148941, SELMODRAFT_269944, SELMODRAFT_443218, SELMODRAFT_447920), as in step 1 of module M00171.
2) Oxaloacetate <=> (S)-Malate. (S)-Malate + NADP+ <=> Oxaloacetate + NADPH + H+ (R00343, EC 1.1.1.82). Catalysed by malate dehydrogenase (NADP+): SELMODRAFT_175392, SELMODRAFT_270710.
3) (S)-Malate <=> Pyruvate + CO2. (S)-Malate + NADP+ <=> Pyruvate + CO2 + NADPH + H+ (R00216, EC 1.1.1.40). Catalysed by malate dehydrogenase (oxaloacetate-decarboxylating)(NADP+): SELMODRAFT_130484, SELMODRAFT_142026, SELMODRAFT_183698, SELMODRAFT_185015.
4) Pyruvate => Phosphoenolpyruvate. Reaction R00206 (SELMODRAFT_147735, SELMODRAFT_230748), as in step 8 of module M00171.

[Glycine cleavage system (module M00621, complete in this genome)]
1) Glycine + Lipoylprotein <=> [Protein]-S8-aminomethyldihydrolipoyllysine + CO2 (R03425, EC 1.4.4.2). Catalysed by glycine cleavage system P protein (glycine dehydrogenase): SELMODRAFT_153563, SELMODRAFT_159459.
2) [Protein]-S8-aminomethyldihydrolipoyllysine + Tetrahydrofolate <=> Dihydrolipoylprotein + 5,10-Methylenetetrahydrofolate + Ammonia (R04125, EC 2.1.2.10). Catalysed by glycine cleavage system T protein (aminomethyltransferase): SELMODRAFT_162066, SELMODRAFT_272095.
3) Dihydrolipoylprotein => Lipoylprotein. Dihydrolipoylprotein + NAD+ <=> Lipoylprotein + NADH + H+ (R03815, EC 1.8.1.4). Catalysed by dihydrolipoyl dehydrogenase: SELMODRAFT_116004, SELMODRAFT_134914, SELMODRAFT_270051, SELMODRAFT_445122.
4) From the substrate of step 2: Glycine + Tetrahydrofolate => Ammonia + 5,10-Methylenetetrahydrofolate. Reaction R01221 (SELMODRAFT_153563, SELMODRAFT_159459, SELMODRAFT_116004, SELMODRAFT_134914, SELMODRAFT_270051, SELMODRAFT_445122, SELMODRAFT_162066, SELMODRAFT_272095, SELMODRAFT_113331, SELMODRAFT_129640), as in step 10 of module M00532.

[Serine biosynthesis, glycerate-3P => serine (module M00020, complete in this genome)]
1) 3-Phospho-D-glycerate => 3-Phosphonooxypyruvate. 3-Phospho-D-glycerate + NAD+ <=> 3-Phosphonooxypyruvate + NADH + H+ (R01513, EC 1.1.1.95). Catalysed by D-3-phosphoglycerate dehydrogenase / 2-oxoglutarate reductase: SELMODRAFT_102593, SELMODRAFT_149626, SELMODRAFT_412481, SELMODRAFT_412486, SELMODRAFT_413029, SELMODRAFT_413037.
2) 3-Phosphonooxypyruvate => O-Phospho-L-serine. O-Phospho-L-serine + 2-Oxoglutarate <=> 3-Phosphonooxypyruvate + L-Glutamate (R04173, EC 2.6.1.52). Catalysed by phosphoserine aminotransferase: SELMODRAFT_133092.
3) O-Phospho-L-serine => L-Serine. O-Phospho-L-serine + H2O <=> L-Serine + Orthophosphate (R00582, EC 3.1.3.3). Catalysed by phosphoserine phosphatase: SELMODRAFT_106828, SELMODRAFT_148262.

[Cysteine biosynthesis, serine => cysteine (module M00021, complete in this genome)]
1) L-Serine => O-Acetyl-L-serine. L-Serine + Acetyl-CoA <=> O-Acetyl-L-serine + CoA (R00586, EC 2.3.1.30). Catalysed by serine O-acetyltransferase: SELMODRAFT_101485, SELMODRAFT_114696, SELMODRAFT_119708, SELMODRAFT_132502, SELMODRAFT_80047, SELMODRAFT_97222.
2) O-Acetyl-L-serine + Hydrogen sulfide => L-Cysteine. O-Acetyl-L-serine + Hydrogen sulfide <=> L-Cysteine + Acetate (R00897, EC 2.5.1.47). Catalysed by cysteine synthase: SELMODRAFT_112135, SELMODRAFT_132077, SELMODRAFT_155592, SELMODRAFT_167719, SELMODRAFT_186442, SELMODRAFT_232271, SELMODRAFT_233668, SELMODRAFT_234035, SELMODRAFT_234827, SELMODRAFT_90610.

[Citrate cycle (TCA cycle, Krebs cycle) (module M00009, partly present)]
1) Acetyl-CoA + Oxaloacetate <=> Citrate. Reaction R00351 (SELMODRAFT_109043, SELMODRAFT_146083, SELMODRAFT_228235, SELMODRAFT_231002, SELMODRAFT_266549, SELMODRAFT_411022, SELMODRAFT_93920), as in step 1 of module M00010.
2) Citrate => Isocitrate. Reaction R01325 (SELMODRAFT_132907, SELMODRAFT_133937, SELMODRAFT_443331, SELMODRAFT_444572), as in step 2 of module M00010. Then: Reaction R01900 (SELMODRAFT_132907, SELMODRAFT_133937, SELMODRAFT_443331, SELMODRAFT_444572), as in step 2 of module M00010. Alternatively: Reaction R01324 (SELMODRAFT_132907, SELMODRAFT_133937, SELMODRAFT_443331, SELMODRAFT_444572), as in step 2 of module M00010.
3) Isocitrate => 2-Oxoglutarate. Reaction R01899 (SELMODRAFT_129507, SELMODRAFT_267315, SELMODRAFT_268459, SELMODRAFT_84397), as in step 3 of module M00010. Then: Reaction R00268 (SELMODRAFT_129507, SELMODRAFT_267315, SELMODRAFT_268459, SELMODRAFT_84397), as in step 3 of module M00010. Alternatively: Reaction R00267 (SELMODRAFT_129507, SELMODRAFT_267315, SELMODRAFT_268459, SELMODRAFT_84397), as in step 3 of module M00010. Alternatively: Reaction R00709 (SELMODRAFT_160113, SELMODRAFT_231507, SELMODRAFT_233612, SELMODRAFT_234763), as in step 3 of module M00010.
4) 2-Oxoglutarate + Enzyme N6-(lipoyl)lysine => [Dihydrolipoyllysine-residue succinyltransferase] S-succinyldihydrolipoyllysine. 2-Oxoglutarate + Thiamin diphosphate <=> 3-Carboxy-1-hydroxypropyl-ThPP + CO2 (R00621, EC 1.2.4.2). Catalysed by 2-oxoglutarate dehydrogenase E1 component: SELMODRAFT_152569, SELMODRAFT_83943, SELMODRAFT_93779, SELMODRAFT_95372. Then: 3-Carboxy-1-hydroxypropyl-ThPP + Enzyme N6-(lipoyl)lysine <=> [Dihydrolipoyllysine-residue succinyltransferase] S-succinyldihydrolipoyllysine + Thiamin diphosphate (R03316, EC 1.2.4.2). Catalysed by 2-oxoglutarate dehydrogenase E1 component: SELMODRAFT_152569, SELMODRAFT_83943, SELMODRAFT_93779, SELMODRAFT_95372. Alternatively: 2-Oxoglutarate + Enzyme N6-(lipoyl)lysine <=> [Dihydrolipoyllysine-residue succinyltransferase] S-succinyldihydrolipoyllysine + CO2 (R01700, EC 1.2.4.2). Catalysed by 2-oxoglutarate dehydrogenase E1 component: SELMODRAFT_152569, SELMODRAFT_83943, SELMODRAFT_93779, SELMODRAFT_95372.
5) [Dihydrolipoyllysine-residue succinyltransferase] S-succinyldihydrolipoyllysine => Succinyl-CoA + Enzyme N6-(dihydrolipoyl)lysine. Succinyl-CoA + Enzyme N6-(dihydrolipoyl)lysine <=> CoA + [Dihydrolipoyllysine-residue succinyltransferase] S-succinyldihydrolipoyllysine (R02570, EC 2.3.1.61). Catalysed by 2-oxoglutarate dehydrogenase E2 component (dihydrolipoamide succinyltransferase): SELMODRAFT_163943, SELMODRAFT_227707.
6) Enzyme N6-(dihydrolipoyl)lysine => Enzyme N6-(lipoyl)lysine. Enzyme N6-(dihydrolipoyl)lysine + NAD+ <=> Enzyme N6-(lipoyl)lysine + NADH + H+ (R07618, EC 1.8.1.4). Catalysed by dihydrolipoyl dehydrogenase: SELMODRAFT_116004, SELMODRAFT_134914, SELMODRAFT_270051, SELMODRAFT_445122.
7) Succinyl-CoA <=> Succinate. GTP + Succinate + CoA <=> GDP + Orthophosphate + Succinyl-CoA (R00432, EC 6.2.1.4). Catalysed by succinyl-CoA synthetase beta subunit: SELMODRAFT_122224, SELMODRAFT_419323. Alternatively: ITP + Succinate + CoA <=> IDP + Orthophosphate + Succinyl-CoA (R00727, EC 6.2.1.4). Catalysed by succinyl-CoA synthetase beta subunit: SELMODRAFT_122224, SELMODRAFT_419323.
8) Succinate <=> Fumarate. Quinone + Succinate <=> Hydroquinone + Fumarate (R02164, EC 1.3.5.1). Catalysed by succinate dehydrogenase (ubiquinone) flavoprotein subunit: SELMODRAFT_440964, SELMODRAFT_446158; succinate dehydrogenase (ubiquinone) iron-sulfur subunit: SELMODRAFT_108358, SELMODRAFT_118126, SELMODRAFT_126628, SELMODRAFT_417854, SELMODRAFT_47515, SELMODRAFT_57433, SELMODRAFT_57580, SELMODRAFT_82638, SELMODRAFT_85593, SELMODRAFT_86191.
9) Fumarate <=> (S)-Malate. (S)-Malate <=> Fumarate + H2O (R01082, EC 4.2.1.2). Catalysed by fumarate hydratase, class II: SELMODRAFT_113300, SELMODRAFT_129619.
10) (S)-Malate <=> Oxaloacetate. Reaction R00342 (SELMODRAFT_269798, SELMODRAFT_271992, SELMODRAFT_421109, SELMODRAFT_131967, SELMODRAFT_133026, SELMODRAFT_133168, SELMODRAFT_232627, MDH1-1, SELMODRAFT_89860, SELMODRAFT_90290), as in step 4 of module M00171.

[Malonate semialdehyde pathway, propanoyl-CoA => acetyl-CoA (module M00013, partly present)]
1) Propanoyl-CoA => Propenoyl-CoA. Propanoyl-CoA + Oxygen <=> Propenoyl-CoA + Hydrogen peroxide (R12356, EC 1.3.3.6). Catalysed by acyl-CoA oxidase: SELMODRAFT_100571, SELMODRAFT_122536, SELMODRAFT_134372, SELMODRAFT_178082, SELMODRAFT_187751, SELMODRAFT_438464, SELMODRAFT_442553, SELMODRAFT_90623.
2) Propenoyl-CoA => 3-Hydroxypropionyl-CoA. Reaction R03045. No gene is listed for this step.
3) 3-Hydroxypropionyl-CoA => 3-Hydroxypropanoate. 3-Hydroxypropanoate + CoA <=> 3-Hydroxypropionyl-CoA + H2O (R03158, EC 3.1.2.4). Catalysed by 3-hydroxyisobutyryl-CoA hydrolase: SELMODRAFT_116261, SELMODRAFT_120298, SELMODRAFT_138809, SELMODRAFT_148584, SELMODRAFT_413062, SELMODRAFT_413420, SELMODRAFT_86180, SELMODRAFT_96713.
4) 3-Hydroxypropanoate => 3-Oxopropanoate. Reaction R01608. No gene is listed for this step.
5) 3-Oxopropanoate => Acetyl-CoA. 3-Oxopropanoate + CoA + NAD+ <=> Acetyl-CoA + CO2 + NADH + H+ (R00705, EC 1.2.1.18, 1.2.1.27). Catalysed by malonate-semialdehyde dehydrogenase (acetylating) / methylmalonate-semialdehyde dehydrogenase: SELMODRAFT_163480, SELMODRAFT_270689, SELMODRAFT_407088. Alternatively: 3-Oxopropanoate + CoA + NADP+ <=> Acetyl-CoA + CO2 + NADPH + H+ (R00706, EC 1.2.1.18). Catalysed by malonate-semialdehyde dehydrogenase (acetylating) / methylmalonate-semialdehyde dehydrogenase: SELMODRAFT_163480, SELMODRAFT_270689, SELMODRAFT_407088.

[Further reactions]
* Acetyl-CoA => Malonyl-CoA. ATP + Acetyl-CoA + HCO3- <=> ADP + Orthophosphate + Malonyl-CoA (R00742, EC 6.4.1.2). Catalysed by acetyl-CoA carboxylase, biotin carboxylase subunit: SELMODRAFT_154584, SELMODRAFT_438375; acetyl-CoA carboxylase carboxyl transferase subunit alpha: SELMODRAFT_162780, SELMODRAFT_96825; acetyl-CoA carboxylase carboxyl transferase subunit beta: SELMODRAFT_77337, SELMODRAFT_83606.
* Succinate semialdehyde <=> 4-Hydroxybutanoic acid. 4-Hydroxybutanoic acid + NADP+ <=> Succinate semialdehyde + H+ + NADPH (R09281, EC 1.1.1.-). Catalysed by glyoxylate/succinic semialdehyde reductase: SELMODRAFT_416042, SELMODRAFT_440437.
* Acetoacetyl-CoA <=> Acetyl-CoA. 2 Acetyl-CoA <=> CoA + Acetoacetyl-CoA (R00238, EC 2.3.1.9). Catalysed by acetyl-CoA C-acetyltransferase: SELMODRAFT_100946, SELMODRAFT_138839, SELMODRAFT_146037, SELMODRAFT_173909, SELMODRAFT_234869.
* Acetate => Acetyl-CoA. ATP + Acetate + CoA <=> AMP + Diphosphate + Acetyl-CoA (R00235, EC 6.2.1.1). Catalysed by acetyl-CoA synthetase: SELMODRAFT_165668, SELMODRAFT_178197, SELMODRAFT_441669, SELMODRAFT_441876; acetate/butyrate---CoA ligase: SELMODRAFT_440085, SELMODRAFT_81559.
* Formate + Tetrahydrofolate => 10-Formyltetrahydrofolate. Tetrahydrofolate + Formate + ATP <=> ADP + Orthophosphate + 10-Formyltetrahydrofolate (R00943, EC 6.3.4.3). Catalysed by formate--tetrahydrofolate ligase: SELMODRAFT_411965, SELMODRAFT_437826.
* 5,10-Methylenetetrahydrofolate => 5-Methyltetrahydrofolate. 5-Methyltetrahydrofolate + NAD+ <=> 5,10-Methylenetetrahydrofolate + NADH + H+ (R07168, EC 1.5.1.54). Catalysed by methylenetetrahydrofolate reductase (NADH): SELMODRAFT_126029, SELMODRAFT_140106, SELMODRAFT_146279, SELMODRAFT_177964.
* Oxaloacetate => Phosphoenolpyruvate. ATP + Oxaloacetate <=> ADP + Phosphoenolpyruvate + CO2 (R00341, EC 4.1.1.49). Catalysed by phosphoenolpyruvate carboxykinase (ATP): SELMODRAFT_142633, SELMODRAFT_272074.
* D-Ribose 5-phosphate <=> 5-Phospho-alpha-D-ribose 1-diphosphate. ATP + D-Ribose 5-phosphate <=> AMP + 5-Phospho-alpha-D-ribose 1-diphosphate (R01049, EC 2.7.6.1). Catalysed by ribose-phosphate pyrophosphokinase: SELMODRAFT_122945, SELMODRAFT_166034, SELMODRAFT_174354, SELMODRAFT_229055.
* 2-Oxoglutarate <=> L-Glutamate. L-Glutamate + NADP+ + H2O <=> 2-Oxoglutarate + Ammonia + NADPH + H+ (R00248, EC 1.4.1.3). Catalysed by glutamate dehydrogenase (NAD(P)+): SELMODRAFT_142951, SELMODRAFT_236605, SELMODRAFT_270327, SELMODRAFT_272294, SELMODRAFT_402894, SELMODRAFT_439730, SELMODRAFT_77331, SELMODRAFT_78170.
* Pyruvate => Acetyl-CoA. Pyruvate + CoA + NAD+ <=> Acetyl-CoA + CO2 + NADH + H+ (R00209, EC 1.2.1.104). Catalysed by pyruvate dehydrogenase E1 component subunit alpha: SELMODRAFT_149464, SELMODRAFT_227859, SELMODRAFT_404036, SELMODRAFT_404383, SELMODRAFT_426604, SELMODRAFT_96403, SELMODRAFT_97821; pyruvate dehydrogenase E1 component subunit beta: SELMODRAFT_111224, SELMODRAFT_153433, SELMODRAFT_230614, SELMODRAFT_268056, SELMODRAFT_419340, SELMODRAFT_424423, SELMODRAFT_424462, SELMODRAFT_446265; dihydrolipoyl dehydrogenase: SELMODRAFT_116004, SELMODRAFT_134914, SELMODRAFT_270051, SELMODRAFT_445122; pyruvate dehydrogenase E2 component (dihydrolipoyllysine-residue acetyltransferase): SELMODRAFT_105711, SELMODRAFT_121442, SELMODRAFT_227145, SELMODRAFT_228982, SELMODRAFT_77384, SELMODRAFT_94277, SELMODRAFT_99356.
* Butanoyl-CoA => Crotonoyl-CoA. Butanoyl-CoA + FAD <=> FADH2 + Crotonoyl-CoA (R01175, EC 1.3.3.6). Catalysed by acyl-CoA oxidase: SELMODRAFT_100571, SELMODRAFT_122536, SELMODRAFT_134372, SELMODRAFT_178082, SELMODRAFT_187751, SELMODRAFT_438464, SELMODRAFT_442553, SELMODRAFT_90623.
* (S)-3-Hydroxybutanoyl-CoA <=> Acetoacetyl-CoA. (S)-3-Hydroxybutanoyl-CoA + NADP+ <=> Acetoacetyl-CoA + NADPH + H+ (R01976, EC 1.1.1.157). Catalysed by 3-hydroxybutyryl-CoA dehydrogenase: SELMODRAFT_171538, SELMODRAFT_89801.
* D-Glyceraldehyde 3-phosphate => 3-Phospho-D-glycerate. D-Glyceraldehyde 3-phosphate + NADP+ + H2O <=> 3-Phospho-D-glycerate + NADPH + H+ (R01058, EC 1.2.1.9). Catalysed by glyceraldehyde-3-phosphate dehydrogenase (NADP+): SELMODRAFT_112240, SELMODRAFT_114645, SELMODRAFT_232458, SELMODRAFT_232965, SELMODRAFT_270375, SELMODRAFT_271106, SELMODRAFT_408399, SELMODRAFT_75347, SELMODRAFT_77620, SELMODRAFT_79174, SELMODRAFT_80113, SELMODRAFT_95179.
* 2-Oxoglutarate => Succinyl-CoA. 2-Oxoglutarate + CoA + NAD+ <=> Succinyl-CoA + CO2 + NADH + H+ (R08549, EC 1.2.1.105). Catalysed by 2-oxoglutarate dehydrogenase E1 component: SELMODRAFT_152569, SELMODRAFT_83943, SELMODRAFT_93779, SELMODRAFT_95372; dihydrolipoyl dehydrogenase: SELMODRAFT_116004, SELMODRAFT_134914, SELMODRAFT_270051, SELMODRAFT_445122; 2-oxoglutarate dehydrogenase E2 component (dihydrolipoamide succinyltransferase): SELMODRAFT_163943, SELMODRAFT_227707.
* alpha-D-Glucose 6-phosphate <=> beta-D-Fructose 6-phosphate (R02740, EC 5.3.1.9). Catalysed by glucose-6-phosphate isomerase: SELMODRAFT_104526, SELMODRAFT_108783, SELMODRAFT_147101, SELMODRAFT_409075, SELMODRAFT_89539.
* L-Serine => Ammonia + Pyruvate. L-Serine <=> Pyruvate + Ammonia (R00220, EC 4.3.1.19). Catalysed by threonine dehydratase: SELMODRAFT_139810, SELMODRAFT_144447.
* Formate => CO2. Formate + NAD+ <=> H+ + CO2 + NADH (R00519, EC 1.17.1.9). Catalysed by formate dehydrogenase: SELMODRAFT_181497, SELMODRAFT_440990.
* D-Gluconic acid => 6-Phospho-D-gluconate. ATP + D-Gluconic acid <=> ADP + 6-Phospho-D-gluconate (R01737, EC 2.7.1.12). Catalysed by gluconokinase: SELMODRAFT_151201, SELMODRAFT_229261.
* Formaldehyde => Formate. S-(Hydroxymethyl)glutathione + NAD+ <=> S-Formylglutathione + NADH + H+ (R06983, EC 1.1.1.284). Catalysed by S-(hydroxymethyl)glutathione dehydrogenase / alcohol dehydrogenase: SELMODRAFT_109935, SELMODRAFT_118490, SELMODRAFT_149322, SELMODRAFT_164856, SELMODRAFT_171901, SELMODRAFT_236308.
* Formamide => Formate + Ammonia. Formamide + H2O <=> Formate + Ammonia (R00524, EC 3.5.1.49). Catalysed by formamidase: SELMODRAFT_174562, SELMODRAFT_232980, SELMODRAFT_269462.

[Modules complete in this genome]
* Serine biosynthesis, glycerate-3P => serine (M00020)
* Cysteine biosynthesis, serine => cysteine (M00021)
* Citrate cycle, first carbon oxidation, oxaloacetate => 2-oxoglutarate (M00010)
* Glyoxylate cycle (M00012)
* Glycolysis, core module involving three-carbon compounds (M00002)
* Pentose phosphate pathway (Pentose phosphate cycle) (M00004)
* PRPP biosynthesis, ribose-5P => PRPP (M00005)
* Pentose phosphate pathway, oxidative phase, glucose-6P => ribulose-5P (M00006)
* Glycolysis (Embden-Meyerhof pathway), glucose => pyruvate (M00001)
* Pentose phosphate pathway, non-oxidative phase, fructose-6P => ribose-5P (M00007)
* C4-dicarboxylic acid cycle, phosphoenolpyruvate carboxykinase type (M00170)
* C4-dicarboxylic acid cycle, NAD - malic enzyme type (M00171)
* C4-dicarboxylic acid cycle, NADP - malic enzyme type (M00172)
* Glycine cleavage system (M00621)
* Photorespiration (M00532)
* CAM (Crassulacean acid metabolism), dark (M00168)
* Pyruvate oxidation, pyruvate => acetyl-CoA (M00307)
* Reductive pentose phosphate cycle (Calvin cycle) (M00165)
* CAM (Crassulacean acid metabolism), light (M00169)
